Nucleotides in Saccharomyces cerevisiae S288C
Subsystem of lgmodiMM904_NADcorrected_1127_MTHFDi (tlawrence3/Tasmanian-Devil), a genome-scale metabolic model of Saccharomyces cerevisiae S288C. It holds 3 reactions and 3 genes.
The model file names no subsystems; reactions are grouped by the subsystem or pathway that their identifiers have in BiGG, VMH, KEGG or MetaCyc, so a group may be only a fragment of its pathway.

1. Adentylate kinase  GTP (ADK3m), EC 2.7.4.10, 2.7.4.4
   AMP + GTP <-> ADP + GDP  (mitochondrion)
   Genes: ADK2

2. Adenosine monophosphate deaminase (AMPDA), EC 3.5.4.17, 3.5.4.6
   AMP + H2O + H -> IMP + Ammonium  (cytosol)
   Genes: AMD1

3. Sulfate adenylyltransferase (SADT), EC 2.7.7.4
   ATP + H + Sulfate -> Adenosine 5 phosphosulfate + Diphosphate  (cytosol)
   Genes: MET3